Path2Models BMID000000141326: D-Alanine metabolism
Organism: Streptococcus pneumoniae (strain ATCC 700669 / Spain 23F-1)
3 reactions and 8 genes.
The model assigns no subsystems; reactions are grouped by the KEGG pathway of their KEGG reaction, so a group may be only a fragment of its pathway. Arrows are two-way because the pipeline did not curate directions.

1. D-alanine:D-alanine ligase (ADP-forming), EC 6.3.2.4
   H(+) + D-alanyl-D-alanine + ADP + phosphate <-> 2 D-alanine zwitterion + ATP  (intracellular)
   Genes: SPN23F_16720 or MetaCyc_GJFJ_1604_MONOMER

2. alanine racemase, EC 5.1.1.1
   D-alanine zwitterion <-> L-alanine zwitterion  (intracellular)
   Genes: SPN23F_16970 or MetaCyc_GJFJ_1628_MONOMER

3. D-Alanine:poly(ribitol phosphate) ligase (AMP-forming), EC 6.1.1.13
   H(+) + diphosphate(3-) + AMP + O-D-alanyl-poly(ribitol phosphate) <-> D-alanine zwitterion + poly(ribitol phosphate) + ATP  (intracellular)
   Genes: SPN23F_22070 or SPN23F_22090 or MetaCyc_GJFJ_2156_MONOMER or MetaCyc_GJFJ_2158_MONOMER

Genes: SPN23F_16720, MetaCyc_GJFJ_1604_MONOMER, SPN23F_16970, MetaCyc_GJFJ_1628_MONOMER, SPN23F_22070, SPN23F_22090, MetaCyc_GJFJ_2156_MONOMER, MetaCyc_GJFJ_2158_MONOMER